O-Antigen nucleotide sugar biosynthesis - Blattabacterium sp. (Blattella germanica) Bge
KEGG pathway bbl00541
Organism: Blattabacterium sp. (Blattella germanica) Bge (Prokaryotes > Bacteria > Bacteroidota > Blattabacterium)
Projected from a reference pathway through KEGG orthologs, so not all of it need apply to this organism.
Class: Metabolism > Glycan biosynthesis and metabolism

[Reactions]
D-Glucose 1-phosphate => dTDP-glucose. dTTP + D-Glucose 1-phosphate <=> Diphosphate + dTDP-glucose (R02328, EC 2.7.7.24). Catalysed by glucose-1-phosphate thymidylyltransferase: galU (BLBBGE_605).

[Other genes on the map]
manB (BLBBGE_157): phosphoglucomutase/phosphomannomutase family protein [K01840; EC 5.4.2.8]
